Pathway: Biosynthesis of secondary metabolites - Polaribacter batillariae (part 2 of 2)
KEGG pathway pbat01110
Organism: Polaribacter batillariae (Prokaryotes > Bacteria > Bacteroidota > Polaribacter)
The steps and any description are KEGG's general ones. This genome's genes are matched to them by orthology.

[Further reactions]
* Indoleglycerol phosphate <=> Indole. Indoleglycerol phosphate <=> Indole + D-Glyceraldehyde 3-phosphate (R02340, EC 4.2.1.20). Catalysed by tryptophan synthase alpha chain: JL193_12845; tryptophan synthase beta chain: trpB.
* L-Methionine <=> S-Adenosyl-L-methionine. Orthophosphate + Diphosphate + S-Adenosyl-L-methionine <=> ATP + L-Methionine + H2O (R00177, EC 2.5.1.6). Catalysed by S-adenosylmethionine synthetase: JL193_12200.
* ADP-glucose <=> Amylose. ADP-glucose + Amylose <=> ADP + Amylose (R02421, EC 2.4.1.21). Catalysed by starch synthase: JL193_10380.
* Amylose <=> Starch (R02110, EC 2.4.1.18). Catalysed by 1,4-alpha-glucan branching enzyme: glgB (JL193_15415).
* L-Serine <=> O-Acetyl-L-serine. L-Serine + Acetyl-CoA <=> O-Acetyl-L-serine + CoA (R00586, EC 2.3.1.30). Catalysed by serine O-acetyltransferase: JL193_12270, JL193_16100.
* Canthaxanthin <=> Phoenicoxanthin. Canthaxanthin + 2 Reduced ferredoxin + H+ + Oxygen <=> Phoenicoxanthin + 2 Oxidized ferredoxin + H2O (R07568, EC 1.14.15.24). Catalysed by beta-carotene 3-hydroxylase: JL193_00365.
* Phoenicoxanthin <=> Astaxanthin. Phoenicoxanthin + 2 Reduced ferredoxin + H+ + Oxygen <=> Astaxanthin + 2 Oxidized ferredoxin + H2O (R07572, EC 1.14.15.24). Catalysed by beta-carotene 3-hydroxylase: JL193_00365.
* L-Arogenate <=> L-Phenylalanine. L-Arogenate <=> L-Phenylalanine + H2O + CO2 (R00691, EC 4.2.1.51). Catalysed by prephenate dehydratase: JL193_05440.
* trans,trans-Farnesyl diphosphate <=> di-trans,poly-cis-Undecaprenyl diphosphate. trans,trans-Farnesyl diphosphate + 8 Isopentenyl diphosphate <=> di-trans,poly-cis-Undecaprenyl diphosphate + 8 Diphosphate (R06447, EC 2.5.1.31). Catalysed by undecaprenyl diphosphate synthase: JL193_13225.
* trans,trans-Farnesyl diphosphate <=> all-trans-Octaprenyl diphosphate. trans,trans-Farnesyl diphosphate + 5 Isopentenyl diphosphate <=> all-trans-Octaprenyl diphosphate + 5 Diphosphate (R09248, EC 2.5.1.90). Catalysed by octaprenyl-diphosphate synthase: JL193_06195.
* S-Farnesyl protein <=> Protein C-terminal S-farnesyl-L-cysteine. S-Farnesyl protein + H2O <=> Protein C-terminal S-farnesyl-L-cysteine + Peptide (R09845, EC 3.4.24.84). Catalysed by STE24 endopeptidase: JL193_00715.
* Acyl-carrier protein + Malonyl-CoA <=> Malonyl-[acyl-carrier protein]. Malonyl-CoA + Acyl-carrier protein <=> CoA + Malonyl-[acyl-carrier protein] (R01626, EC 2.3.1.39). Catalysed by [acyl-carrier-protein] S-malonyltransferase: fabD (JL193_05990).
* Acetyl-CoA <=> Malonyl-CoA. ATP + Acetyl-CoA + HCO3- <=> ADP + Orthophosphate + Malonyl-CoA (R00742, EC 6.4.1.2). Catalysed by acetyl-CoA carboxylase, biotin carboxylase subunit: accC (JL193_05630); acetyl-CoA carboxylase carboxyl transferase subunit alpha: JL193_14700; acetyl-CoA carboxylase carboxyl transferase subunit beta: accD (JL193_12035); acetyl-CoA carboxylase biotin carboxyl carrier protein: accB (JL193_05635).
* Acetate <=> Acetyl-CoA. ATP + Acetate + CoA <=> AMP + Diphosphate + Acetyl-CoA (R00235, EC 6.2.1.1). Catalysed by acetyl-CoA synthetase: acs (JL193_01805), acs (JL193_06870).
* Propanoyl-CoA + Acetyl-CoA <=> 2-Methylacetoacetyl-CoA. Propanoyl-CoA + Acetyl-CoA <=> CoA + 2-Methylacetoacetyl-CoA (R00927, EC 2.3.1.16). Catalysed by acetyl-CoA acyltransferase: JL193_03445.
* cis-beta-D-Glucosyl-2-hydroxycinnamate <=> cis-2-Hydroxycinnamate. cis-beta-D-Glucosyl-2-hydroxycinnamate + H2O <=> cis-2-Hydroxycinnamate + D-Glucose (R04998, EC 3.2.1.21). Catalysed by beta-glucosidase: bglX (JL193_05090), JL193_15115, JL193_16950; beta-glucosidase: JL193_15100.
* Malonyl-CoA <=> Dodecanoyl-[acyl-carrier protein]. Malonyl-CoA + Acetyl-CoA <=> Dodecanoyl-[acyl-carrier protein] (R11671). Catalysed by 3-oxoacyl-[acyl-carrier protein] reductase: JL193_04395, JL193_14280, fabG (JL193_16670); enoyl-[acyl-carrier protein] reductase I: JL193_03745; [acyl-carrier-protein] S-malonyltransferase: fabD.
* L-Aspartate <=> Oxaloacetate. L-Aspartate + 2-Oxoglutarate <=> Oxaloacetate + L-Glutamate (R00355, EC 2.6.1.1). Catalysed by aspartate aminotransferase: JL193_01690, JL193_05000.
* Oxaloacetate <=> Phosphoenolpyruvate. ATP + Oxaloacetate <=> ADP + Phosphoenolpyruvate + CO2 (R00341, EC 4.1.1.49). Catalysed by phosphoenolpyruvate carboxykinase (ATP): pckA (JL193_06770).
* 2,3-Bis-(O-geranylgeranyl)-sn-glycerol 1-phosphate <=> 2,3-Bis-(O-phytanyl)-sn-glycerol 1-phosphate. 2,3-Bis-(O-phytanyl)-sn-glycerol 1-phosphate + 8 NAD+ <=> 2,3-Bis-(O-geranylgeranyl)-sn-glycerol 1-phosphate + 8 NADH + 8 H+ (R10325, EC 1.3.1.101). Catalysed by digeranylgeranylglycerophospholipid reductase: JL193_08020.
* 2,3-Bis-(O-geranylgeranyl)-sn-glycerol 1-phosphate <=> 2,3-Bis-(O-phytanyl)-sn-glycerol 1-phosphate. 2,3-Bis-(O-phytanyl)-sn-glycerol 1-phosphate + 8 NADP+ <=> 2,3-Bis-(O-geranylgeranyl)-sn-glycerol 1-phosphate + 8 NADPH + 8 H+ (R10326, EC 1.3.1.101). Catalysed by digeranylgeranylglycerophospholipid reductase: JL193_08020.
* 2,3-Bis-(O-geranylgeranyl)-sn-glycerol 1-phosphate <=> 2,3-Bis-(O-phytanyl)-sn-glycerol 1-phosphate. 2,3-Bis-(O-phytanyl)-sn-glycerol 1-phosphate + Acceptor <=> 2,3-Bis-(O-geranylgeranyl)-sn-glycerol 1-phosphate + Reduced acceptor (R10331, EC 1.3.7.11). Catalysed by digeranylgeranylglycerophospholipid reductase: JL193_08020.
* Pyruvate <=> Phosphoenolpyruvate. ATP + Pyruvate + H2O <=> AMP + Phosphoenolpyruvate + Orthophosphate (R00199, EC 2.7.9.2). Catalysed by pyruvate, water dikinase: JL193_16875.
* Pyruvate <=> Phosphoenolpyruvate. ATP + Pyruvate <=> ADP + Phosphoenolpyruvate (R00200, EC 2.7.1.40). Catalysed by pyruvate kinase: pyk (JL193_10130).
* Pyruvate <=> Acetyl-CoA. Pyruvate + CoA + NAD+ <=> Acetyl-CoA + CO2 + NADH + H+ (R00209, EC 1.2.1.104). Catalysed by pyruvate dehydrogenase E1 component subunit alpha: pdhA (JL193_02690); pyruvate dehydrogenase E1 component subunit beta: JL193_12130; dihydrolipoyl dehydrogenase: lpdA; pyruvate dehydrogenase E2 component (dihydrolipoyllysine-residue acetyltransferase): JL193_02695.
* Sinapyl alcohol <=> Syringyl lignin (R03919, EC 1.11.1.21). Catalysed by catalase-peroxidase: katG (JL193_03730).
* L-Tyrosine <=> 3-(4-Hydroxyphenyl)pyruvate. L-Tyrosine + 2-Oxoglutarate <=> 3-(4-Hydroxyphenyl)pyruvate + L-Glutamate (R00734, EC 2.6.1.1, 2.6.1.9). Catalysed by aspartate aminotransferase: JL193_01690, JL193_05000; histidinol-phosphate aminotransferase: hisC.
* Coniferyl alcohol <=> Guaiacyl lignin (R02596, EC 1.11.1.21). Catalysed by catalase-peroxidase: katG.
* 4-Coumaryl alcohol <=> p-Hydroxyphenyl lignin (R04007, EC 1.11.1.21). Catalysed by catalase-peroxidase: katG.
* all-trans-Neurosporene <=> beta-Zeacarotene (R04801, EC 5.5.1.19). Catalysed by lycopene beta-cyclase: JL193_05730.
* Dimethylallyl diphosphate <=> tRNA containing 6-isopentenyladenosine. Dimethylallyl diphosphate + tRNA adenine <=> Diphosphate + tRNA containing 6-isopentenyladenosine (R01122, EC 2.5.1.75). Catalysed by tRNA dimethylallyltransferase: miaA (JL193_01955).
* 2-Oxoglutarate <=> Succinyl-CoA. 2-Oxoglutarate + CoA + NAD+ <=> Succinyl-CoA + CO2 + NADH + H+ (R08549, EC 1.2.1.105). Catalysed by 2-oxoglutarate dehydrogenase E1 component: JL193_11950; dihydrolipoyl dehydrogenase: lpdA; 2-oxoglutarate dehydrogenase E2 component (dihydrolipoamide succinyltransferase): JL193_02705, odhB (JL193_11945).
* L-Glutamate <=> 2-Oxoglutarate. 2 L-Glutamate + NADP+ <=> L-Glutamine + 2-Oxoglutarate + NADPH + H+ (R00114, EC 1.4.1.13). Catalysed by glutamate synthase (NADPH) large chain: gltB (JL193_14455); glutamate synthase (NADPH) small chain: JL193_14460.
* N-Acetyl-L-glutamate <=> N-Acetyl-L-glutamate 5-phosphate. ATP + N-Acetyl-L-glutamate <=> ADP + N-Acetyl-L-glutamate 5-phosphate (R02649, EC 2.7.2.8). Catalysed by acetylglutamate kinase: argB (JL193_00390).
* Uroporphyrinogen I <=> Coproporphyrinogen I. Uroporphyrinogen I <=> Coproporphyrinogen I + 4 CO2 (R04972, EC 4.1.1.37). Catalysed by uroporphyrinogen decarboxylase: hemE.
* Protoporphyrin <=> Magnesium protoporphyrin. ATP + Protoporphyrin + Magnesium cation + H2O <=> ADP + Orthophosphate + Magnesium protoporphyrin + 2 H+ (R03877, EC 6.6.1.1). Catalysed by magnesium chelatase subunit I: JL193_13675.
* Heme <=> Heme O. Heme + H2O + trans,trans-Farnesyl diphosphate <=> Heme O + Diphosphate (R07411, EC 2.5.1.141). Catalysed by heme o synthase: cyoE (JL193_10460).
* Heme O <=> Heme A. Heme O + H2O + 2 Acceptor <=> Heme A + 2 Reduced acceptor (R07412, EC 1.17.99.9). Catalysed by heme a synthase: JL193_07615.
* 3-Phospho-D-glycerate <=> 3-Phospho-D-glyceroyl phosphate. ATP + 3-Phospho-D-glycerate <=> ADP + 3-Phospho-D-glyceroyl phosphate (R01512, EC 2.7.2.3). Catalysed by phosphoglycerate kinase: JL193_07790.
* 3-Phospho-D-glycerate <=> 3-Phosphonooxypyruvate. 3-Phospho-D-glycerate + NAD+ <=> 3-Phosphonooxypyruvate + NADH + H+ (R01513, EC 1.1.1.95). Catalysed by D-3-phosphoglycerate dehydrogenase / 2-oxoglutarate reductase: JL193_00950, JL193_09110, serA (JL193_14230).
* L-Serine <=> Pyruvate. L-Serine <=> Pyruvate + Ammonia (R00220, EC 4.3.1.17, 4.3.1.19). Catalysed by L-serine dehydratase: JL193_14335; threonine dehydratase: ilvA (JL193_06635).
* O-Phospho-L-serine <=> 3-Phosphonooxypyruvate. O-Phospho-L-serine + 2-Oxoglutarate <=> 3-Phosphonooxypyruvate + L-Glutamate (R04173, EC 2.6.1.52). Catalysed by phosphoserine aminotransferase: serC (JL193_00955).
* L-Serine <=> L-Cysteine. L-Serine + Hydrogen sulfide <=> L-Cysteine + H2O (R00891, EC 4.2.1.22). Catalysed by cystathionine beta-synthase: JL193_02300, JL193_15725.
* L-Serine <=> L-Cystathionine. L-Serine + L-Homocysteine <=> L-Cystathionine + H2O (R01290, EC 4.2.1.22). Catalysed by cystathionine beta-synthase: JL193_02300, JL193_15725.
* L-Cystathionine <=> L-Homocysteine. L-Cystathionine + H2O <=> L-Homocysteine + Ammonia + Pyruvate (R01286, EC 4.4.1.13). Catalysed by cysteine-S-conjugate beta-lyase: JL193_02770, JL193_07010.
* L-Homocysteine <=> L-Methionine. 5-Methyltetrahydrofolate + L-Homocysteine <=> Tetrahydrofolate + L-Methionine (R00946, EC 2.1.1.13). Catalysed by 5-methyltetrahydrofolate--homocysteine methyltransferase: JL193_12280, metH (JL193_12290).
* 2-(2'-Methylthio)ethylmalic acid <=> 3-(2'-Methylthio)ethylmalic acid (R08620, EC 4.2.1.170). Catalysed by 3-isopropylmalate/(R)-2-methylmalate dehydratase large subunit: leuC.
* 2-Oxo-5-methylthiopentanoic acid <=> Homomethionine. 2-Oxo-5-methylthiopentanoic acid + L-Amino acid <=> Homomethionine + 2-Oxo acid (R08622, EC 2.6.1.-). Catalysed by branched-chain amino acid aminotransferase: JL193_03585, JL193_06440.
* L-Homocysteine <=> L-Methionine. 5-Methyltetrahydropteroyltri-L-glutamate + L-Homocysteine <=> Tetrahydropteroyltri-L-glutamate + L-Methionine (R04405, EC 2.1.1.14). Catalysed by 5-methyltetrahydropteroyltriglutamate--homocysteine methyltransferase: metE (JL193_13260).
* 2-Phospho-D-glycerate <=> Phosphoenolpyruvate. 2-Phospho-D-glycerate <=> Phosphoenolpyruvate + H2O (R00658, EC 4.2.1.11). Catalysed by enolase 1/2/3: eno (JL193_12790).
* 2-Phospho-D-glycerate <=> 3-Phospho-D-glycerate (R01518, EC 5.4.2.12). Catalysed by 2,3-bisphosphoglycerate-independent phosphoglycerate mutase: JL193_11135.
* Ammonia <=> L-Glutamine. L-Glutamine + H2O <=> L-Glutamate + Ammonia (R00256, EC 3.5.1.2, 6.3.5.5). Catalysed by glutaminase: JL193_04965; carbamoyl-phosphate synthase large subunit: carB; carbamoyl-phosphate synthase small subunit: carA.
* L-Proline <=> (S)-1-Pyrroline-5-carboxylate. L-Proline + NAD+ <=> (S)-1-Pyrroline-5-carboxylate + NADH + H+ (R01248, EC 1.5.1.2). Catalysed by pyrroline-5-carboxylate reductase: proC (JL193_00405).
* L-Proline <=> (S)-1-Pyrroline-5-carboxylate. L-Proline + NADP+ <=> (S)-1-Pyrroline-5-carboxylate + NADPH + H+ (R01251, EC 1.5.1.2). Catalysed by pyrroline-5-carboxylate reductase: proC.
* L-Proline <=> (S)-1-Pyrroline-5-carboxylate. L-Proline + Quinone <=> (S)-1-Pyrroline-5-carboxylate + Hydroquinone (R01253, EC 1.5.5.2). Catalysed by proline dehydrogenase: JL193_01455.
* ATP + Glycerol <=> ADP + sn-Glycerol 3-phosphate (R00847, EC 2.7.1.30). Catalysed by glycerol kinase: glpK (JL193_05135).
* CDP-diacylglycerol <=> Phosphatidylserine. CDP-diacylglycerol + L-Serine <=> CMP + Phosphatidylserine (R01800, EC 2.7.8.8). Catalysed by CDP-diacylglycerol---serine O-phosphatidyltransferase: JL193_16155.
* Phosphatidylserine <=> Phosphatidylethanolamine. Phosphatidylserine <=> Phosphatidylethanolamine + CO2 (R02055, EC 4.1.1.65). Catalysed by phosphatidylserine decarboxylase: JL193_13720.
* Phosphatidate <=> CDP-diacylglycerol. CTP + Phosphatidate <=> Diphosphate + CDP-diacylglycerol (R01799, EC 2.7.7.41). Catalysed by phosphatidate cytidylyltransferase: JL193_13725.
* Phosphatidate <=> 1-Acyl-sn-glycerol 3-phosphate. Phosphatidate + CoA <=> 1-Acyl-sn-glycerol 3-phosphate + Acyl-CoA (R02241, EC 2.3.1.51). Catalysed by 1-acyl-sn-glycerol-3-phosphate acyltransferase: JL193_07440, JL193_10680.
* 1,2-Diacyl-sn-glycerol <=> Phosphatidate. ATP + 1,2-Diacyl-sn-glycerol <=> ADP + Phosphatidate (R02240, EC 2.7.1.107). Catalysed by diacylglycerol kinase (ATP): JL193_03235.
* ADP <=> ATP. ATP + NDP <=> ADP + Nucleoside triphosphate (R00331, EC 2.7.4.6). Catalysed by nucleoside-diphosphate kinase: JL193_02610.
* L-Ornithine <=> L-Glutamate 5-semialdehyde. L-Ornithine + 2-Oxoglutarate <=> L-Glutamate 5-semialdehyde + L-Glutamate (R00667, EC 2.6.1.13). Catalysed by ornithine--oxo-acid transaminase: rocD (JL193_01225).
* N-Acetyl-L-glutamate 5-semialdehyde <=> N-Acetyl-L-glutamate 5-phosphate. N-Acetyl-L-glutamate 5-semialdehyde + Orthophosphate + NADP+ <=> N-Acetyl-L-glutamate 5-phosphate + NADPH + H+ (R03443, EC 1.2.1.38). Catalysed by N-acetyl-gamma-glutamyl-phosphate reductase: JL193_00410.
* sn-Glycerol 3-phosphate <=> Glycerone phosphate. sn-Glycerol 3-phosphate + NAD+ <=> Glycerone phosphate + NADH + H+ (R00842, EC 1.1.1.94). Catalysed by glycerol-3-phosphate dehydrogenase (NAD(P)+): JL193_04660, JL193_09280.
* sn-Glycerol 3-phosphate <=> Glycerone phosphate. sn-Glycerol 3-phosphate + NADP+ <=> Glycerone phosphate + NADPH + H+ (R00844, EC 1.1.1.94). Catalysed by glycerol-3-phosphate dehydrogenase (NAD(P)+): JL193_04660, JL193_09280.
* sn-Glycerol 3-phosphate <=> Glycerone phosphate. sn-Glycerol 3-phosphate + FAD <=> Glycerone phosphate + FADH2 (R00848, EC 1.1.5.3). Catalysed by glycerol-3-phosphate dehydrogenase: JL193_09325.
* 2-Polyprenyl-6-methoxy-1,4-benzoquinone <=> 2-Polyprenyl-3-methyl-6-methoxy-1,4-benzoquinone. 2-Polyprenyl-6-methoxy-1,4-benzoquinone + S-Adenosyl-L-methionine <=> 2-Polyprenyl-3-methyl-6-methoxy-1,4-benzoquinone + S-Adenosyl-L-homocysteine (R08774). Catalysed by demethylmenaquinone methyltransferase / 2-methoxy-6-polyprenyl-1,4-benzoquinol methylase: ubiE.
* D-Fructose 6-phosphate <=> D-Fructose 1,6-bisphosphate. ATP + D-Fructose 6-phosphate <=> ADP + D-Fructose 1,6-bisphosphate (R00756, EC 2.7.1.11). Catalysed by 6-phosphofructokinase 1: pfkA (JL193_14970).
* D-Fructose 1,6-bisphosphate <=> Glycerone phosphate + D-Glyceraldehyde 3-phosphate (R01068, EC 4.1.2.13). Catalysed by fructose-bisphosphate aldolase, class II: fbaA (JL193_12030).
* D-Glyceraldehyde 3-phosphate <=> Glycerone phosphate (R01015, EC 5.3.1.1). Catalysed by triosephosphate isomerase (TIM): JL193_15320.
* D-Glyceraldehyde 3-phosphate <=> 3-Phospho-D-glyceroyl phosphate. D-Glyceraldehyde 3-phosphate + Orthophosphate + NAD+ <=> 3-Phospho-D-glyceroyl phosphate + NADH + H+ (R01061, EC 1.2.1.12). Catalysed by glyceraldehyde 3-phosphate dehydrogenase (phosphorylating): gap (JL193_06475), gap (JL193_14975), JL193_15150.
* D-Glyceraldehyde 3-phosphate + D-Fructose 6-phosphate <=> D-Erythrose 4-phosphate + D-Xylulose 5-phosphate. D-Fructose 6-phosphate + D-Glyceraldehyde 3-phosphate <=> D-Erythrose 4-phosphate + D-Xylulose 5-phosphate (R01067, EC 2.2.1.1). Catalysed by transketolase: JL193_00540, JL193_00760.
* D-Glyceraldehyde 3-phosphate + Sedoheptulose 7-phosphate <=> D-Xylulose 5-phosphate + D-Ribose 5-phosphate. Sedoheptulose 7-phosphate + D-Glyceraldehyde 3-phosphate <=> D-Ribose 5-phosphate + D-Xylulose 5-phosphate (R01641, EC 2.2.1.1). Catalysed by transketolase: JL193_00540, JL193_00760.
* D-Ribose 5-phosphate <=> 5-Phospho-alpha-D-ribose 1-diphosphate. ATP + D-Ribose 5-phosphate <=> AMP + 5-Phospho-alpha-D-ribose 1-diphosphate (R01049, EC 2.7.6.1). Catalysed by ribose-phosphate pyrophosphokinase: JL193_07875, JL193_14055.
* D-Ribose 5-phosphate <=> D-Ribulose 5-phosphate (R01056, EC 5.3.1.6). Catalysed by ribose 5-phosphate isomerase B: rpiB (JL193_09225).
* D-Glyceraldehyde 3-phosphate + Sedoheptulose 7-phosphate <=> D-Erythrose 4-phosphate + D-Fructose 6-phosphate. Sedoheptulose 7-phosphate + D-Glyceraldehyde 3-phosphate <=> D-Erythrose 4-phosphate + D-Fructose 6-phosphate (R08575, EC 2.2.1.2). Catalysed by transaldolase: fsa (JL193_15580).
* D-Fructose 6-phosphate <=> D-Fructose 1,6-bisphosphate. D-Fructose 1,6-bisphosphate + H2O <=> D-Fructose 6-phosphate + Orthophosphate (R00762, EC 3.1.3.11). Catalysed by fructose-1,6-bisphosphatase I: fbp (JL193_05535).
* 2-Oxoadipate <=> Glutaryl-CoA. 2-Oxoadipate + CoA + NAD+ <=> Glutaryl-CoA + CO2 + NADH + H+ (R01933, EC 1.2.1.-). Catalysed by dihydrolipoyl dehydrogenase: lpdA; 2-oxoglutarate dehydrogenase E2 component (dihydrolipoamide succinyltransferase): JL193_02705, odhB.
* Glutaryl-CoA <=> Crotonoyl-CoA. Glutaryl-CoA + Electron-transferring flavoprotein <=> Crotonoyl-CoA + Reduced electron-transferring flavoprotein + CO2 (R02488, EC 1.3.8.6). Catalysed by glutaryl-CoA dehydrogenase: JL193_08465.
* Indole <=> L-Tryptophan. L-Serine + Indole <=> L-Tryptophan + H2O (R00674, EC 4.2.1.20). Catalysed by tryptophan synthase alpha chain: JL193_12845; tryptophan synthase beta chain: trpB.
* L-Arginine <=> Agmatine. L-Arginine <=> Agmatine + CO2 (R00566, EC 4.1.1.19). Catalysed by arginine decarboxylase: JL193_00235.
* Agmatine <=> Putrescine. Agmatine + H2O <=> Putrescine + Urea (R01157, EC 3.5.3.11). Catalysed by agmatinase: speB (JL193_00240).
* N1-(3-Aminopropyl)agmatine <=> Spermidine. N1-(3-Aminopropyl)agmatine + H2O <=> Spermidine + Urea (R10347, EC 3.5.3.24). Catalysed by N1-aminopropylagmatine ureohydrolase: speB.
* Prephenate <=> 3-(4-Hydroxyphenyl)pyruvate. Prephenate + NAD+ <=> 3-(4-Hydroxyphenyl)pyruvate + CO2 + NADH + H+ (R01728, EC 1.3.1.12). Catalysed by prephenate dehydrogenase: JL193_05430.
* Isocitrate <=> Oxalosuccinate. Isocitrate + NADP+ <=> Oxalosuccinate + NADPH + H+ (R01899, EC 1.1.1.42). Catalysed by isocitrate dehydrogenase: JL193_16925.
* Oxalosuccinate <=> 2-Oxoglutarate. Oxalosuccinate <=> 2-Oxoglutarate + CO2 (R00268, EC 1.1.1.42). Catalysed by isocitrate dehydrogenase: JL193_16925.
* (S)-Malate <=> Fumarate. (S)-Malate <=> Fumarate + H2O (R01082, EC 4.2.1.2). Catalysed by fumarate hydratase, class II: fumC (JL193_00295).
* D-Glucose 1-phosphate <=> alpha-D-Glucose 6-phosphate (R00959, EC 5.4.2.2). Catalysed by phosphoglucomutase: JL193_15555.
* alpha-D-Glucose 6-phosphate <=> beta-D-Glucose 6-phosphate (R02739, EC 5.3.1.9). Catalysed by glucose-6-phosphate isomerase: pgi (JL193_07455).
* D-Glucono-1,5-lactone 6-phosphate <=> 6-Phospho-D-gluconate. D-Glucono-1,5-lactone 6-phosphate + H2O <=> 6-Phospho-D-gluconate (R02035, EC 3.1.1.31). Catalysed by 6-phosphogluconolactonase: JL193_13790.
* alpha-D-Glucose 6-phosphate <=> beta-D-Fructose 6-phosphate (R02740, EC 5.3.1.9). Catalysed by glucose-6-phosphate isomerase: pgi.
* alpha-D-Glucose 6-phosphate <=> D-Fructose 6-phosphate (R13199, EC 5.3.1.9). Catalysed by glucose-6-phosphate isomerase: pgi.
* D-Glucose 1-phosphate <=> D-Glucose 6-phosphate (R08639, EC 5.4.2.2). Catalysed by phosphoglucomutase: JL193_15555.
* D-Glucose 6-phosphate <=> D-Fructose 6-phosphate (R00771, EC 5.3.1.9). Catalysed by glucose-6-phosphate isomerase: pgi.
* Starch <=> D-Glucose 1-phosphate. Starch + Orthophosphate <=> Amylose + D-Glucose 1-phosphate (R02111, EC 2.4.1.1). Catalysed by pullulanase: JL193_09270.
* Starch <=> Maltose + Dextrin. Starch <=> Dextrin + Maltose (R02112, EC 3.2.1.1). Catalysed by alpha-amylase: JL193_03300.
* Maltodextrin <=> Maltose. Maltodextrin + H2O <=> Maltose (R11262, EC 3.2.1.1). Catalysed by alpha-amylase: JL193_03300.
* Succinate <=> Succinyl-CoA. ATP + Succinate + CoA <=> ADP + Orthophosphate + Succinyl-CoA (R00405, EC 6.2.1.5). Catalysed by succinyl-CoA synthetase alpha subunit: sucD (JL193_16665); succinyl-CoA synthetase beta subunit: sucC (JL193_04140).
* Succinate <=> Fumarate. Quinone + Succinate <=> Hydroquinone + Fumarate (R02164, EC 1.3.5.1). Catalysed by succinate dehydrogenase flavoprotein subunit: JL193_08610; succinate dehydrogenase iron-sulfur subunit: JL193_08595; succinate dehydrogenase cytochrome b subunit: JL193_08615.
* L-Threonine <=> Glycine. L-Threonine <=> Glycine + Acetaldehyde (R00751, EC 4.1.2.48). Catalysed by threonine aldolase: JL193_00330.
* L-Threonine <=> 2-Oxobutanoate. L-Threonine <=> 2-Oxobutanoate + Ammonia (R00996, EC 4.3.1.19). Catalysed by threonine dehydratase: ilvA.
* Links Echinenone and 3'-Hydroxyechinenone. Echinenone + 2 Reduced ferredoxin + H+ + Oxygen <=> 3'-Hydroxyechinenone + 2 Oxidized ferredoxin + H2O (R07561, EC 1.14.15.24). Catalysed by beta-carotene 3-hydroxylase: JL193_00365.
* Links 3'-Hydroxyechinenone and Adonixanthin. 3'-Hydroxyechinenone + 2 Reduced ferredoxin + H+ + Oxygen <=> Adonixanthin + 2 Oxidized ferredoxin + H2O (R07569, EC 1.14.15.24). Catalysed by beta-carotene 3-hydroxylase: JL193_00365.
* Echinenone <=> 3-Hydroxyechinenone. Echinenone + 2 Reduced ferredoxin + H+ + Oxygen <=> 3-Hydroxyechinenone + 2 Oxidized ferredoxin + H2O (R07562, EC 1.14.15.24). Catalysed by beta-carotene 3-hydroxylase: JL193_00365.
* 3-Hydroxyechinenone <=> Adonixanthin. 3-Hydroxyechinenone + 2 Reduced ferredoxin + H+ + Oxygen <=> Adonixanthin + 2 Oxidized ferredoxin + H2O (R07570, EC 1.14.15.24). Catalysed by beta-carotene 3-hydroxylase: JL193_00365.
* Penicillin <=> 6-Aminopenicillanate. Penicillin + H2O <=> Carboxylate + 6-Aminopenicillanate (R02170, EC 3.5.1.11). Catalysed by penicillin G amidase: JL193_05965.
* Penicillin <=> Penicilloic acid. Penicillin + H2O <=> Penicilloic acid (R06363, EC 3.5.2.6). Catalysed by beta-lactamase class A: JL193_16860.
* Fe-coproporphyrin III <=> Coproporphyrin III. Fe-coproporphyrin III + 2 H+ <=> Coproporphyrin III + Fe2+ (R11329, EC 4.99.1.9). Catalysed by protoporphyrin/coproporphyrin ferrochelatase: hemH.
* Aminofructose 6-phosphate <=> Iminoerythrose 4-phosphate. Aminofructose 6-phosphate + D-Ribose 5-phosphate <=> Iminoerythrose 4-phosphate + Sedoheptulose 7-phosphate (R06590, EC 2.2.1.1). Catalysed by transketolase: JL193_00540, JL193_00760.
* AMP <=> ADP. ATP + AMP <=> 2 ADP (R00127, EC 2.7.4.3). Catalysed by adenylate kinase: JL193_04870.
* IMP <=> 1-(5'-Phosphoribosyl)-5-formamido-4-imidazolecarboxamide. IMP + H2O <=> 1-(5'-Phosphoribosyl)-5-formamido-4-imidazolecarboxamide (R01127, EC 3.5.4.10). Catalysed by phosphoribosylaminoimidazolecarboxamide formyltransferase / IMP cyclohydrolase: purH (JL193_11805).
* IMP <=> Xanthosine 5'-phosphate. IMP + NAD+ + H2O <=> Xanthosine 5'-phosphate + NADH + H+ (R01130, EC 1.1.1.205). Catalysed by IMP dehydrogenase: guaB (JL193_02485).
* Xanthosine <=> Xanthine. Xanthosine + Orthophosphate <=> Xanthine + alpha-D-Ribose 1-phosphate (R02297, EC 2.4.2.1). Catalysed by purine-nucleoside phosphorylase: JL193_06055.
* L-Asparagine <=> L-Aspartate. L-Asparagine + H2O <=> L-Aspartate + Ammonia (R00485, EC 3.5.1.1). Catalysed by L-asparaginase: JL193_07320; L-asparaginase / beta-aspartyl-peptidase: JL193_10250.
* Sulfate <=> Adenylyl sulfate. ATP + Sulfate <=> Diphosphate + Adenylyl sulfate (R00529, EC 2.7.7.4). Catalysed by sulfate adenylyltransferase subunit 1: JL193_12240; sulfate adenylyltransferase subunit 2: cysD (JL193_12235).
* L-Asparagine <=> L-Aspartate. ATP + L-Aspartate + L-Glutamine + H2O <=> AMP + Diphosphate + L-Asparagine + L-Glutamate (R00578, EC 6.3.5.4). Catalysed by asparagine synthase (glutamine-hydrolysing): asnB (JL193_16075).
* N-Acetylornithine <=> L-Ornithine. N-Acetylornithine + H2O <=> Acetate + L-Ornithine (R00669, EC 3.5.1.16). Catalysed by acetylornithine deacetylase: JL193_00385.
* 5-Phosphoribosylamine <=> 5-Phospho-alpha-D-ribose 1-diphosphate. 5-Phosphoribosylamine + Diphosphate + L-Glutamate <=> L-Glutamine + 5-Phospho-alpha-D-ribose 1-diphosphate + H2O (R01072, EC 2.4.2.14). Catalysed by amidophosphoribosyltransferase: JL193_05545.
* L-Leucine <=> 4-Methyl-2-oxopentanoate. L-Leucine + 2-Oxoglutarate <=> 4-Methyl-2-oxopentanoate + L-Glutamate (R01090, EC 2.6.1.42). Catalysed by branched-chain amino acid aminotransferase: JL193_03585, JL193_06440.
* Butanoyl-CoA <=> Crotonoyl-CoA. Butanoyl-CoA + NAD+ <=> Crotonoyl-CoA + NADH + H+ (R01171, EC 1.3.1.44). Catalysed by enoyl-[acyl-carrier protein] reductase / trans-2-enoyl-CoA reductase (NAD+): JL193_00060.
* alpha-D-Glucose <=> beta-D-Glucose (R01602, EC 5.1.3.3). Catalysed by aldose 1-epimerase: JL193_12375.
* beta-D-Glucose <=> beta-D-Glucose 6-phosphate. Polyphosphate + beta-D-Glucose <=> Polyphosphate + beta-D-Glucose 6-phosphate (R02187, EC 2.7.1.63). Catalysed by polyphosphate glucokinase: JL193_00720.
* alpha-D-Glucose <=> alpha-D-Glucose 6-phosphate. Polyphosphate + alpha-D-Glucose <=> Polyphosphate + alpha-D-Glucose 6-phosphate (R02189, EC 2.7.1.63). Catalysed by polyphosphate glucokinase: JL193_00720.
* N-Acetylornithine <=> N-Acetyl-L-glutamate 5-semialdehyde. N-Acetylornithine + 2-Oxoglutarate <=> N-Acetyl-L-glutamate 5-semialdehyde + L-Glutamate (R02283, EC 2.6.1.11). Catalysed by acetylornithine/N-succinyldiaminopimelate aminotransferase: JL193_00400, JL193_00685.
* Prunasin <=> Mandelonitrile. Prunasin + H2O <=> Mandelonitrile + D-Glucose (R02558, EC 3.2.1.21). Catalysed by beta-glucosidase: bglX, JL193_15115, JL193_16950; beta-glucosidase: JL193_15100.
* Prunasin <=> Amygdalin. Prunasin + D-Glucose <=> Amygdalin + H2O (R02985, EC 3.2.1.21). Catalysed by beta-glucosidase: bglX, JL193_15115, JL193_16950; beta-glucosidase: JL193_15100.
* (S)-3-Hydroxybutanoyl-CoA <=> Crotonoyl-CoA. (S)-3-Hydroxybutanoyl-CoA <=> Crotonoyl-CoA + H2O (R03026, EC 4.2.1.150). Catalysed by short-chain-enoyl-CoA hydratase: JL193_10635.
* 5-Phosphoribosylamine <=> 5'-Phosphoribosylglycinamide. ATP + 5-Phosphoribosylamine + Glycine <=> ADP + Orthophosphate + 5'-Phosphoribosylglycinamide (R04144, EC 6.3.4.13). Catalysed by phosphoribosylamine---glycine ligase: purD (JL193_08555).
* 5'-Phosphoribosylglycinamide <=> 5'-Phosphoribosyl-N-formylglycinamide. 10-Formyltetrahydrofolate + 5'-Phosphoribosylglycinamide <=> Tetrahydrofolate + 5'-Phosphoribosyl-N-formylglycinamide (R04325, EC 2.1.2.2). Catalysed by phosphoribosylglycinamide formyltransferase 1: JL193_10105.
* 5'-Phosphoribosyl-N-formylglycinamide <=> 2-(Formamido)-N1-(5'-phosphoribosyl)acetamidine. ATP + 5'-Phosphoribosyl-N-formylglycinamide + L-Glutamine + H2O <=> ADP + Orthophosphate + 2-(Formamido)-N1-(5'-phosphoribosyl)acetamidine + L-Glutamate (R04463, EC 6.3.5.3). Catalysed by phosphoribosylformylglycinamidine synthase: purL (JL193_00135).
* 2-(Formamido)-N1-(5'-phosphoribosyl)acetamidine <=> Aminoimidazole ribotide. ATP + 2-(Formamido)-N1-(5'-phosphoribosyl)acetamidine <=> ADP + Orthophosphate + Aminoimidazole ribotide (R04208, EC 6.3.3.1). Catalysed by phosphoribosylformylglycinamidine cyclo-ligase: JL193_15380.
* Aminoimidazole ribotide <=> 5-Carboxyamino-1-(5-phospho-D-ribosyl)imidazole. ATP + Aminoimidazole ribotide + HCO3- <=> ADP + Orthophosphate + 5-Carboxyamino-1-(5-phospho-D-ribosyl)imidazole (R07404, EC 6.3.4.18). Catalysed by 5-(carboxyamino)imidazole ribonucleotide synthase: JL193_11705.
* 5-Carboxyamino-1-(5-phospho-D-ribosyl)imidazole <=> 1-(5-Phospho-D-ribosyl)-5-amino-4-imidazolecarboxylate (R07405, EC 5.4.99.18). Catalysed by 5-(carboxyamino)imidazole ribonucleotide mutase: purE (JL193_11700).
* 1-(5-Phospho-D-ribosyl)-5-amino-4-imidazolecarboxylate <=> 1-(5'-Phosphoribosyl)-5-amino-4-(N-succinocarboxamide)-imidazole. ATP + 1-(5-Phospho-D-ribosyl)-5-amino-4-imidazolecarboxylate + L-Aspartate <=> ADP + Orthophosphate + 1-(5'-Phosphoribosyl)-5-amino-4-(N-succinocarboxamide)-imidazole (R04591, EC 6.3.2.6). Catalysed by phosphoribosylaminoimidazole-succinocarboxamide synthase: JL193_00055.
* 1-(5'-Phosphoribosyl)-5-amino-4-(N-succinocarboxamide)-imidazole <=> 1-(5'-Phosphoribosyl)-5-amino-4-imidazolecarboxamide. 1-(5'-Phosphoribosyl)-5-amino-4-(N-succinocarboxamide)-imidazole <=> Fumarate + 1-(5'-Phosphoribosyl)-5-amino-4-imidazolecarboxamide (R04559, EC 4.3.2.2). Catalysed by adenylosuccinate lyase: purB (JL193_02215).
* 1-(5'-Phosphoribosyl)-5-amino-4-imidazolecarboxamide <=> 1-(5'-Phosphoribosyl)-5-formamido-4-imidazolecarboxamide. 10-Formyltetrahydrofolate + 1-(5'-Phosphoribosyl)-5-amino-4-imidazolecarboxamide <=> Tetrahydrofolate + 1-(5'-Phosphoribosyl)-5-formamido-4-imidazolecarboxamide (R04560, EC 2.1.2.3). Catalysed by phosphoribosylaminoimidazolecarboxamide formyltransferase / IMP cyclohydrolase: purH.
* 2-Octaprenyl-6-methoxy-1,4-benzoquinone <=> 2-Octaprenyl-3-methyl-6-methoxy-1,4-benzoquinone. 2-Octaprenyl-6-methoxy-1,4-benzoquinone + S-Adenosyl-L-methionine <=> 2-Octaprenyl-3-methyl-6-methoxy-1,4-benzoquinone + S-Adenosyl-L-homocysteine (R04990). Catalysed by demethylmenaquinone methyltransferase / 2-methoxy-6-polyprenyl-1,4-benzoquinol methylase: ubiE.
* Lathosterol <=> 7-Dehydrocholesterol. Lathosterol + 2 Ferrocytochrome b5 + Oxygen + 2 H+ <=> 7-Dehydrocholesterol + 2 Ferricytochrome b5 + 2 H2O (R07215, EC 1.14.19.20). Catalysed by Delta7-sterol 5-desaturase: JL193_10305.
* Sucrose <=> D-Fructose. Sucrose + H2O <=> D-Fructose + D-Glucose (R00801, EC 3.2.1.20). Catalysed by alpha-glucosidase: JL193_15410.
* (S)-3-Methyl-2-oxopentanoic acid + Enzyme N6-(lipoyl)lysine <=> [Dihydrolipoyllysine-residue (2-methylpropanoyl)transferase] S-(2-methylbutanoyl)dihydrolipoyllysine + CO2 (R04225, EC 1.2.4.4). Catalysed by 2-oxoisovalerate dehydrogenase E1 component: JL193_01085.
* Prephytoene diphosphate <=> all-trans-Phytoene + Diphosphate (R07270, EC 2.5.1.32). Catalysed by 15-cis-phytoene synthase: JL193_00360.
* Episterol + 2 Ferrocytochrome b5 + Oxygen + 2 H+ <=> 5,7,24(28)-Ergostatrienol + 2 Ferricytochrome b5 + 2 H2O (R07505). Catalysed by Delta7-sterol 5-desaturase: JL193_10305.
* Enzyme N6-(dihydrolipoyl)lysine + NAD+ <=> Enzyme N6-(lipoyl)lysine + NADH + H+ (R07618, EC 1.8.1.4). Catalysed by dihydrolipoyl dehydrogenase: lpdA.

[Other genes on the map]
* JL193_03930: VCBS repeat-containing protein [K21162]

[Modules complete in this genome]
* Tryptophan biosynthesis, chorismate => tryptophan (M00023)
* C10-C20 isoprenoid biosynthesis, bacteria (M00364)
* Histidine biosynthesis, PRPP => histidine (M00026)
* Threonine biosynthesis, aspartate => homoserine => threonine (M00018)
* Heme biosynthesis, plants and bacteria, glutamate => heme (M00121)
* Lycopene biosynthesis, geranylgeranyl-PP => lycopene (M00097)
* Leucine biosynthesis, 2-oxoisovalerate => 2-oxoisocaproate (M00432)
* dTDP-L-Rha biosynthesis, Glc-1P => dTDP-L-Rha (M00793)
* Zeaxanthin biosynthesis, lycopene => beta-carotene => zeaxanthin (M01045)
